Lactobacillus plantarum strain LPL-1 (Tjmoutinho/Lactobacillus): Aminobenzoate degradation
Organism: Lactiplantibacillus plantarum
3 reactions and 2 genes.
The model file names no subsystems; reactions are grouped by the subsystem or pathway that their identifiers have in BiGG, VMH, KEGG or MetaCyc, so a group may be only a fragment of its pathway.

reaction | equation | compartment | EC | gene rule | PMID
Acylamide aminohydrolase | H2O + Benzamide => NH3 + Benzoate | cytosol | 3.5.1.4 | 1590_._482_._peg_._2738 | -
rxn03721 | H2O + DNTP <=> H+ + PNP + DETP | cytosol | 3.1.8.1 | 1590_._482_._peg_._2502 | -
rxn03837 | H2O + Paraoxon <=> H+ + PNP + Diethylphosphoric acid | cytosol | 3.1.8.1 | 1590_._482_._peg_._2502 | -

Genes: 1590_._482_._peg_._2738, 1590_._482_._peg_._2502